Inorganic Ion Transport and Metabolism in Escherichia coli str. K-12 substr. MG1655
Subsystem of iJO1366_AC (Don86/mlardelli-zfin), a genome-scale metabolic model of Escherichia coli str. K-12 substr. MG1655. It holds 112 reactions and 82 genes.

reaction | equation | compartment | EC | gene rule | PMID
AGt3: silver transport out via proton antiport | silver [cytosol] + H+ [extracellular space] => H+ [cytosol] + silver [extracellular space] | several | - | cusC [b0572] and cusF [b0573] and cusB [b0574] and cusA [b0575] | -
ARBTNR1: aerobactin reductase | 2 Aerobactin + FADH2 => 2 aerobactin minus Fe3 + FAD + 2 Fe2+ + 2 H+ | cytosol | - | - | -
ARBTNtpp: aerobactin secretion (to periplasm) | aerobactin minus Fe3 [cytosol] + H+ [periplasm] => H+ [cytosol] + aerobactin minus Fe3 [periplasm] | several | - | - | -
FE2t3pp: iron (Fe+2) transport out via proton antiport (periplasm) | Fe2+ [cytosol] + H+ [periplasm] => H+ [cytosol] + Fe2+ [periplasm] | several | - | fieF [b3915] | -
FE2abcpp: iron (II) transport via ABC system (periplasm) | ATP [cytosol] + H2O [cytosol] + Fe2+ [periplasm] => ADP [cytosol] + Fe2+ [cytosol] + H+ [cytosol] + Phosphate [cytosol] | several | - | feoB [b3409] | -
FE2t2pp: iron (II) transport in via proton symport (periplasm) | Fe2+ [periplasm] + H+ [periplasm] => Fe2+ [cytosol] + H+ [cytosol] | several | - | mntH [b2392] | -
FE2tpp: iron (+2) transport in via permease (no H+) | Fe2+ [periplasm] => Fe2+ [cytosol] | several | - | zupT [b3040] | -
FEROpp: ferroxidase | 4 Fe2+ + 4 H+ + O2 => 4 Fe3+ + 2 H2O | periplasm | 1.16.3.1 | cueO [b0123] | -
FE3abcpp: iron (III) transport via ABC system (periplasm to cytoplasm) | ATP [cytosol] + H2O [cytosol] + Fe3+ [periplasm] => ADP [cytosol] + Fe3+ [cytosol] + H+ [cytosol] + Phosphate [cytosol] | several | 3.6.3.30 | - | -
ARBTNR2: aerobactin reductase | 2 Aerobactin + Reduced FMN => 2 aerobactin minus Fe3 + 2 Fe2+ + FMN + 2 H+ | cytosol | - | - | -
ARBTNR3: aerobactin reductase | 2 Aerobactin + Reduced riboflavin => 2 aerobactin minus Fe3 + 2 Fe2+ + 2 H+ + Riboflavin | cytosol | - | - | -
ARBTNexs: aerobactin Fe-loading reaction (spontaneous) | aerobactin minus Fe3 + Fe3+ => Aerobactin | extracellular space | - | none (spontaneous) | -
CA2t3pp: calcium (Ca+2) transport out via proton antiport (periplasm) | Calcium [cytosol] + H+ [periplasm] => H+ [cytosol] + Calcium [periplasm] | several | - | chaA [b1216] | -
CAt6pp: calcium / sodium antiporter (1:1) | Calcium [cytosol] + Sodium [periplasm] <=> Sodium [cytosol] + Calcium [periplasm] | several | - | yrbG [b3196] | -
CLt3_2pp: chloride transport out via proton antiport (2:1) (periplasm) | H+ [cytosol] + 2 Chloride [periplasm] => 2 Chloride [cytosol] + H+ [periplasm] | several | - | clcA [b0155] or clcB [b1592] | -
CPGNR1: coprogen(Fe(III)) reductase | 2 coprogen + FADH2 => 2 coprogen unloaded (no Fe(III)) + FAD + 2 Fe2+ + 2 H+ | cytosol | - | - | -
CPGNUtpp: coprogen unloaded secretion | coprogen unloaded (no Fe(III)) [cytosol] + H+ [periplasm] => H+ [cytosol] + coprogen unloaded (no Fe(III)) [periplasm] | several | - | - | -
CPGNUtex: coprogen unloaded secretion (extracellular) | coprogen unloaded (no Fe(III)) [periplasm] + H+ [periplasm] => H+ [cytosol] + coprogen unloaded (no Fe(III)) [extracellular space] | several | - | - | -
CPGNexs: coprogen Fe-loading reaction (spontaneaous) | coprogen unloaded (no Fe(III)) + Fe3+ => coprogen | extracellular space | - | none (spontaneous) | -
CPGNR2: coprogen(Fe(III)) reductase | 2 coprogen + Reduced FMN => 2 coprogen unloaded (no Fe(III)) + 2 Fe2+ + FMN + 2 H+ | cytosol | - | - | -
CPGNR3: coprogen(Fe(III)) reductase | 2 coprogen + Reduced riboflavin => 2 coprogen unloaded (no Fe(III)) + 2 Fe2+ + 2 H+ + Riboflavin | cytosol | - | - | -
CU1abcpp: Copper (Cu +1) ABC transporter (periplasm) | ATP [cytosol] + Cu+ [cytosol] + H2O [cytosol] => ADP [cytosol] + H+ [cytosol] + Phosphate [cytosol] + Cu+ [periplasm] | several | 3.6.3.54 | copA [b0484] | -
CU1Opp: Cuprous Oxidase (Cu+1) | 4 Cu+ + 4 H+ + O2 => 4 Cu2+ + 2 H2O | periplasm | 1.16.3 | cueO [b0123] | -
CU2tpp: copper transport in via permease (no H+) | Cu2+ [periplasm] => Cu2+ [cytosol] | several | - | zupT [b3040] | -
CU2abcpp: Copper (Cu+2) ABC transporter (periplasm) | ATP [cytosol] + Cu2+ [cytosol] + H2O [cytosol] => ADP [cytosol] + H+ [cytosol] + Phosphate [cytosol] + Cu2+ [periplasm] | several | 3.6.3, 3.6.3.4 | zntA [b3469] | -
CYANSTpp: Cyanide sulfurtransferase (periplasmic) | Hydrogen cyanide + Thiosulfate => H+ + Sulfite + Thiocyanate | periplasm | 2.8.1.1 | pspE [b1308] | -
FDMO: FMNH2-dependent monooxygenase | Reduced FMN + Isethionic acid + O2 => FMN + Glycolaldehyde + H+ + H2O + Sulfite | cytosol | 1.14.14.5 | ssuD [b0935] | -
FDMO2: FMNH2-dependent monooxygenase (methanesulfonate) | Reduced FMN + methanesulfonate + O2 => Formaldehyde + FMN + H+ + H2O + Sulfite | cytosol | 1.14.14.34, 1.14.14.5, 1.14.14. | ssuD [b0935] | -
FDMO3: FMNH2-dependent monooxygenase (ethanesulfonate) | ethanesulfonate + Reduced FMN + O2 => Acetaldehyde + FMN + H+ + H2O + Sulfite | cytosol | - | ssuD [b0935] | -
FDMO4: FMNH2-dependent monooxygenase (butanesulfonate) | butanesulfonate + Reduced FMN + O2 => Butanal + FMN + H+ + H2O + Sulfite | cytosol | 1.14.14.5 | ssuD [b0935] | -
FDMO6: FMNH2-dependent monooxygenase (sulfoacetate) | Reduced FMN + O2 + sulfoacetate => FMN + Glyoxylate + H+ + H2O + Sulfite | cytosol | - | ssuD [b0935] | -
FE3DCITabcpp: iron transport from ferric-dicitrate via ABC system (periplasm) | ATP [cytosol] + H2O [cytosol] + Fe(III)dicitrate [periplasm] => ADP [cytosol] + 2 Citrate [cytosol] + Fe3+ [cytosol] + H+ [cytosol] + Phosphate [cytosol] | several | - | fecB [b4290] and fecC [b4289] and fecD [b4288] and fecE [b4287] | -
FE3DHBZSabcpp: ferric 2,3-dihydroxybenzoylserine transport via ABC system (periplasm) | ATP [cytosol] + H2O [cytosol] + ferric 2,3-dihydroxybenzoylserine [periplasm] => ADP [cytosol] + ferric 2,3-dihydroxybenzoylserine [cytosol] + H+ [cytosol] + Phosphate [cytosol] | several | - | fepB [b0592] and fepC [b0588] and fepD [b0590] and fepG [b0589] | -
FE3DHBZR: release of Fe(III) from ferric 2,3-dihydroxybenzoylserine | ferric 2,3-dihydroxybenzoylserine => 2,3-dihydroxybenzoylserine + Fe3+ | cytosol | - | - | -
FE3HOXabcpp: ferric-dicitrate transport via ABC system (periplasm) | ATP [cytosol] + H2O [cytosol] + Fe(III)hydroxamate [periplasm] => ADP [cytosol] + Fe(III)hydroxamate [cytosol] + H+ [cytosol] + Phosphate [cytosol] | several | - | fhuB [b0153] and fhuC [b0151] and fhuD [b0152] | -
FE3HOXR1: Fe(III)hydroxamate reductase | FADH2 + 2 Fe(III)hydroxamate => FAD + 2 Fe2+ + 2 Fe(III)hydoxamate, unloaded + 2 H+ | cytosol | - | - | -
FE3HOXUtex: Fe(III)hydroxamate unloaded secretion | Fe(III)hydoxamate, unloaded [cytosol] + H+ [periplasm] => H+ [cytosol] + Fe(III)hydoxamate, unloaded [periplasm] | several | - | - | -
FE3HOXUtpp: Fe(III)hydroxamate unloaded secretion (extracellular) | Fe(III)hydoxamate, unloaded [periplasm] + H+ [periplasm] => H+ [cytosol] + Fe(III)hydoxamate, unloaded [extracellular space] | several | - | - | -
FE3HOXexs: Fe(III) hydroxamate Fe-loading reaction (spontaneaous) | Fe3+ + Fe(III)hydoxamate, unloaded => Fe(III)hydroxamate | extracellular space | - | none (spontaneous) | -
FE3HOXR2: Fe(III)hydroxamate reductase | 2 Fe(III)hydroxamate + Reduced FMN => 2 Fe2+ + 2 Fe(III)hydoxamate, unloaded + FMN + 2 H+ | cytosol | - | - | -
FE3HOXR3: Fe(III)hydroxamate reductase | 2 Fe(III)hydroxamate + Reduced riboflavin => 2 Fe2+ + 2 Fe(III)hydoxamate, unloaded + 2 H+ + Riboflavin | cytosol | - | - | -
FECRMabcpp: ferrichrome transport via ABC system (periplasm) | ATP [cytosol] + H2O [cytosol] + Ferrichrome [periplasm] => ADP [cytosol] + Ferrichrome [cytosol] + H+ [cytosol] + Phosphate [cytosol] | several | 3.6.3.34 | fhuB [b0153] and fhuC [b0151] and fhuD [b0152] | -
FECRMR1: Ferrichrome reductase | FADH2 + 2 Ferrichrome => FAD + 2 Fe2+ + 2 Ferrichrome minus Fe(III) + 2 H+ | cytosol | - | - | -
FECRMUtpp: ferrichrome (minus Fe) secretion (to periplasm) | Ferrichrome minus Fe(III) [cytosol] + H+ [periplasm] => H+ [cytosol] + Ferrichrome minus Fe(III) [periplasm] | several | - | - | -
FECRMUtex: ferrichrome (minus Fe) secretion (to extracellular) | Ferrichrome minus Fe(III) [periplasm] + H+ [periplasm] => H+ [cytosol] + Ferrichrome minus Fe(III) [extracellular space] | several | - | - | -
FECRMexs: ferrichrome Fe(III)-loading reaction (spontaneous) | Fe3+ + Ferrichrome minus Fe(III) => Ferrichrome | extracellular space | - | none (spontaneous) | -
FECRMR2: Ferrichrome reductase | 2 Ferrichrome + Reduced FMN => 2 Fe2+ + 2 Ferrichrome minus Fe(III) + FMN + 2 H+ | cytosol | - | - | -
FECRMR3: Ferrichrome reductase | 2 Ferrichrome + Reduced riboflavin => 2 Fe2+ + 2 Ferrichrome minus Fe(III) + 2 H+ + Riboflavin | cytosol | - | - | -
FEENTERabcpp: Fe-enterobactin transport via ABC system (periplasm) | ATP [cytosol] + H2O [cytosol] + Fe-enterobactin [periplasm] => ADP [cytosol] + Fe-enterobactin [cytosol] + H+ [cytosol] + Phosphate [cytosol] | several | 3.6.3.34 | fepB [b0592] and fepC [b0588] and fepD [b0590] and fepG [b0589] | -
ENTERES2: Enterochelin Esterase (Fe containing) | Fe-enterobactin + 3 H2O => 3 2,3-dihydroxybenzoylserine + Fe3+ + 3 H+ | cytosol | - | fes [b0585] | -
FEENTERR1: Fe-enterobactin reduction (Fe(III)-unloading) | FADH2 + 2 Fe-enterobactin => 2 Enterochelin + FAD + 2 Fe2+ + 2 H+ | cytosol | - | - | -
ENTERES: Enterochelin Esterase | Enterochelin + 3 H2O => 3 2,3-dihydroxybenzoylserine + 3 H+ | cytosol | 3.1.1 | fes [b0585] | -
FEENTERR2: Fe-enterobactin reduction (Fe(III)-unloading) | 2 Fe-enterobactin + Reduced FMN => 2 Enterochelin + 2 Fe2+ + FMN + 2 H+ | cytosol | - | - | -
FEENTERR3: Fe-enterobactin reduction (Fe(III)-unloading) | 2 Fe-enterobactin + Reduced riboflavin => 2 Enterochelin + 2 Fe2+ + 2 H+ + Riboflavin | cytosol | - | - | -
FEENTERtex: enterochelin transport (secretion periplasm) | Enterochelin [periplasm] + H+ [periplasm] => H+ [cytosol] + Enterochelin [extracellular space] | several | - | tolC [b3035] | -
FEENTERexs: enterobactin Fe(III) binding (spontaneous) | Enterochelin + Fe3+ => Fe-enterobactin | extracellular space | - | none (spontaneous) | -
FEOXAMabcpp: ferroxamine transport via ABC system (periplasm) | ATP [cytosol] + H2O [cytosol] + ferroxamine [periplasm] => ADP [cytosol] + ferroxamine [cytosol] + H+ [cytosol] + Phosphate [cytosol] | several | - | fhuB [b0153] and fhuC [b0151] and fhuD [b0152] | -
FEOXAMR1: ferroxamine reductase | FADH2 + 2 ferroxamine => FAD + 2 Fe2+ + 2 ferroxamine minus Fe(3) + 2 H+ | cytosol | - | fhuF [b4367] | -
FEOXAMUtpp: ferroxamine (minus Fe3) secretion (to periplasm) | ferroxamine minus Fe(3) [cytosol] + H+ [periplasm] => H+ [cytosol] + ferroxamine minus Fe(3) [periplasm] | several | - | - | -
FEOXAMUtex: ferroxamine (minus Fe3) secretion (to extracellular) | ferroxamine minus Fe(3) [periplasm] + H+ [periplasm] => H+ [cytosol] + ferroxamine minus Fe(3) [extracellular space] | several | - | - | -
FEOXAMexs: ferroxamine Fe3-loading reaction (spontaneous) | Fe3+ + ferroxamine minus Fe(3) => ferroxamine | extracellular space | - | none (spontaneous) | -
FEOXAMR2: ferroxamine reductase | 2 ferroxamine + Reduced FMN => 2 Fe2+ + 2 ferroxamine minus Fe(3) + FMN + 2 H+ | cytosol | - | fhuF [b4367] | -
FEOXAMR3: ferroxamine reductase | 2 ferroxamine + Reduced riboflavin => 2 Fe2+ + 2 ferroxamine minus Fe(3) + 2 H+ + Riboflavin | cytosol | - | fhuF [b4367] | -
H2SO: Hydrogen sulfide oxidation | Hydrogen sulfide + 2 O2 => 2 H+ + Sulfate | cytosol | - | - | -
HG2abcpp: Mercury (Hg+2) ABC transporter (periplasm) | ATP [cytosol] + H2O [cytosol] + Hg2+ [cytosol] => ADP [cytosol] + H+ [cytosol] + Phosphate [cytosol] + Hg2+ [periplasm] | several | - | zntA [b3469] | -
HG2t3pp: mercury (Hg+2) transport out via proton antiport (periplasm) | Hg2+ [cytosol] + H+ [periplasm] => H+ [cytosol] + Hg2+ [periplasm] | several | - | fieF [b3915] | -
MG2t3_2pp: magnesium (Mg+2) transport in/out via proton antiport (periplasm) | 2 H+ [cytosol] + magnesium [periplasm] <=> magnesium [cytosol] + 2 H+ [periplasm] | several | - | - | -
MG2tpp: magnesium (+2) transport in via diffusion | magnesium [periplasm] => magnesium [cytosol] | several | - | corA [b3816] | -
MG2uabcpp: Magnesium (Mg+2) ABC transporter (ubtake, periplasm) | ATP [cytosol] + H2O [cytosol] + magnesium [periplasm] => ADP [cytosol] + H+ [cytosol] + magnesium [cytosol] + Phosphate [cytosol] | several | 3.6.3.2 | mgtA [b4242] | -
MOBDabcpp: molybdate transport via ABC system (periplasm) | ATP [cytosol] + H2O [cytosol] + Molybdate [periplasm] => ADP [cytosol] + H+ [cytosol] + Molybdate [cytosol] + Phosphate [cytosol] | several | 3.6.3.29 | (modA [b0763] and modB [b0764] and modC [b0765]) or (cysA [b2422] and cysU [b2424] and cysW [b2423] and sbp [b3917]) or (cysA [b2422] and cysP [b2425] and cysU [b2424] and cysW [b2423]) | -
N2Otpp: nitrious oxide transport (diffusion) | Nitrous oxide [periplasm] <=> Nitrous oxide [cytosol] | several | - | none (spontaneous) | -
NAt3_1p5pp: sodium proton antiporter (H:NA is 1.5) (periplasm) | 2 Sodium [cytosol] + 3 H+ [periplasm] => 3 H+ [cytosol] + 2 Sodium [periplasm] | several | - | nhaB [b1186] | -
NAt3_2pp: sodium proton antiporter (H:NA is 2) (periplasm) | Sodium [cytosol] + 2 H+ [periplasm] => 2 H+ [cytosol] + Sodium [periplasm] | several | - | nhaA [b0019] | -
NAt3pp: sodium transport out via proton antiport (cytoplasm to periplasm) | Sodium [cytosol] + H+ [periplasm] => H+ [cytosol] + Sodium [periplasm] | several | - | mdfA [b0842] or chaA [b1216] | -
NH4tpp: ammonia reversible transport (periplasm) | Ammonium [periplasm] <=> Ammonium [cytosol] | several | - | amtB [b0451] (can also be spontaneous) | -
NOtpp: NO transport (diffusion) | Nitric oxide [periplasm] <=> Nitric oxide [cytosol] | several | - | none (spontaneous) | -
O2tpp: o2 transport via diffusion (periplasm) | O2 [periplasm] <=> O2 [cytosol] | several | - | none (spontaneous) | -
PIt2rpp: phosphate reversible transport via symport (periplasm) | H+ [periplasm] + Phosphate [periplasm] <=> H+ [cytosol] + Phosphate [cytosol] | several | - | pitB [b2987] or pitA [b3493] | -
PIuabcpp: phosphate transport via ABC system (uptake, periplasm) | ATP [cytosol] + H2O [cytosol] + Phosphate [periplasm] => ADP [cytosol] + H+ [cytosol] + 2 Phosphate [cytosol] | several | 3.6.3.27 | pstA [b3726] and pstB [b3725] and pstC [b3727] and pstS [b3728] | -
SELtpp: selenate transport via proton symport (periplasm) | 2 H+ [periplasm] + Selenate [periplasm] => 2 H+ [cytosol] + Selenate [cytosol] | several | - | cysA [b2422] and cysP [b2425] and cysU [b2424] and cysW [b2423] | -
SELR: selenate reductase | Menaquinol 8 + Selenate => H2O + Menaquinone 8 + selenite | cytosol | - | ynfE [b1587] and ynfF [b1588] and ynfG [b1589] and ynfH [b1590] | -
SELGTHR: selenate glutathione reductase | 4 Reduced glutathione + 2 H+ + selenite => Selenodiglutathione + Oxidized glutathione + 3 H2O | cytosol | - | - | -
SELGTHR2: selenate glutathione reductase II | Selenodiglutathione + H+ + NADPH => Glutathiolselenolate + Reduced glutathione + NADP+ | cytosol | - | - | -
SELGTHR3: selenate glutathione reductase III | Glutathiolselenolate + NADPH => Reduced glutathione + NADP+ + Selenide | cytosol | - | - | -
ASR: arsenate reductase | arsenate + 2 Reduced glutathione => arsenite + Oxidized glutathione + H2O | cytosol | 1.20.4.1 | arsC [b3503] and grxB [b1064] | -
SLNTtpp: selenite transport via proton symport (periplasm) | H+ [periplasm] + selenite [periplasm] => H+ [cytosol] + selenite [cytosol] | several | - | cysA [b2422] and cysP [b2425] and cysU [b2424] and cysW [b2423] | -
SO2tpp: SO2 transport via diffusion (periplasm) | sulfur dioxide [periplasm] <=> sulfur dioxide [cytosol] | several | - | none (spontaneous) | -
SO4t2pp: sulfate transport in via proton symport (periplasm to cytoplasm) | H+ [periplasm] + Sulfate [periplasm] => H+ [cytosol] + Sulfate [cytosol] | several | - | dauA [b1206] | -
SULabcpp: sulfate transport via ABC system (periplasm) | ATP [cytosol] + H2O [cytosol] + Sulfate [periplasm] => ADP [cytosol] + H+ [cytosol] + Phosphate [cytosol] + Sulfate [cytosol] | several | 3.6.3.25 | (cysA [b2422] and cysP [b2425] and cysU [b2424] and cysW [b2423]) or (modA [b0763] and modB [b0764] and modC [b0765]) or (cysA [b2422] and cysU [b2424] and cysW [b2423] and sbp [b3917]) | -
TSULabcpp: thiosulfate transport via ABC system (periplasm) | ATP [cytosol] + H2O [cytosol] + Thiosulfate [periplasm] => ADP [cytosol] + H+ [cytosol] + Phosphate [cytosol] + Thiosulfate [cytosol] | several | 3.6.3.25 | (cysA [b2422] and cysP [b2425] and cysU [b2424] and cysW [b2423]) or (cysA [b2422] and cysU [b2424] and cysW [b2423] and sbp [b3917]) | -
TUNGSabcpp: tungstate transport via ABC system (periplasm) | ATP [cytosol] + H2O [cytosol] + tungstate [periplasm] => ADP [cytosol] + H+ [cytosol] + Phosphate [cytosol] + tungstate [cytosol] | several | 3.6.3.55 | modA [b0763] and modB [b0764] and modC [b0765] | -
CD2abcpp: Cadmium (Cd+2) ABC transporter (periplasm) | ATP [cytosol] + Cadmium [cytosol] + H2O [cytosol] => ADP [cytosol] + H+ [cytosol] + Phosphate [cytosol] + Cadmium [periplasm] | several | 3.6.3.3, 3.6.3.46 | zntA [b3469] | -
CD2tpp: cadmium (+2) transport in via permease (no H+) | Cadmium [periplasm] => Cadmium [cytosol] | several | - | zupT [b3040] | -
CD2t3pp: cadmium (Cd+2) transport out via proton antiport (periplasm) | Cadmium [cytosol] + H+ [periplasm] => H+ [cytosol] + Cadmium [periplasm] | several | - | fieF [b3915] or zitB [b0752] | -
COBALT2abcpp: Cobalt (Co+2) ABC transporter (periplasm) | ATP [cytosol] + Co2+ [cytosol] + H2O [cytosol] => ADP [cytosol] + H+ [cytosol] + Phosphate [cytosol] + Co2+ [periplasm] | several | - | zntA [b3469] | -
COBALT2tpp: cobalt transport in via permease (no H+) | Co2+ [periplasm] => Co2+ [cytosol] | several | - | zupT [b3040] or corA [b3816] | -
COBALT2t3pp: cobalt (Co+2) transport out via proton antiport (periplasm) | Co2+ [cytosol] + H+ [periplasm] => H+ [cytosol] + Co2+ [periplasm] | several | - | zitB [b0752] or fieF [b3915] | -
Kabcpp: Potassium ABC transporter (periplasm) | ATP [cytosol] + H2O [cytosol] + potassium [periplasm] => ADP [cytosol] + H+ [cytosol] + potassium [cytosol] + Phosphate [cytosol] | several | 3.6.3.10, 3.6.3.12 | (kdpA [b0698] and kdpB [b0697] and kdpC [b0696]) or (kdpA [b0698] and kdpB [b0697] and kdpC [b0696] and kdpF [b4513]) | -
Kt3pp: potassium transport out via proton antiport (periplasm) | potassium [cytosol] + H+ [periplasm] => H+ [cytosol] + potassium [periplasm] | several | - | chaA [b1216] or mdfA [b0842] or kefB [b3350] or kefC [b0047] | -
Kt2pp: potassium transport in via proton symport (periplasm) | H+ [periplasm] + potassium [periplasm] => H+ [cytosol] + potassium [cytosol] | several | - | (sapD [b1291] and trkA [b3290] and trkH [b3849]) or kch [b1250] or (sapD [b1291] and trkA [b3290] and trkG [b1363]) or kup [b3747] | -
MN2t3pp: manganese (Mn+2) transport out via proton antiport (periplasm) | Mn2+ [cytosol] + H+ [periplasm] => H+ [cytosol] + Mn2+ [periplasm] | several | - | fieF [b3915] or zitB [b0752] | -
MN2tpp: manganese transport in via permease (no H+) | Mn2+ [periplasm] => Mn2+ [cytosol] | several | - | zupT [b3040] | -
NI2abcpp: Nickle (Ni+2) ABC transporter (periplasm) | ATP [cytosol] + H2O [cytosol] + nickel [cytosol] => ADP [cytosol] + H+ [cytosol] + Phosphate [cytosol] + nickel [periplasm] | several | 3.6.3.24 | zntA [b3469] | -
NI2tpp: nickel (+2) transport in via permease (no H+) | nickel [periplasm] => nickel [cytosol] | several | - | corA [b3816] | -
NI2t3pp: nickle (Ni+2) transport out via proton antiport (periplasm) | nickel [cytosol] + H+ [periplasm] => H+ [cytosol] + nickel [periplasm] | several | - | fieF [b3915] or zitB [b0752] | -
NI2uabcpp: nickel transport via ABC system (uptake, periplasm) | ATP [cytosol] + H2O [cytosol] + nickel [periplasm] => ADP [cytosol] + H+ [cytosol] + nickel [cytosol] + Phosphate [cytosol] | several | 3.6.3.24 | (nikA [b3476] and nikB [b3477] and nikC [b3478] and nikD [b3479] and nikE [b3480]) or mgtA [b4242] | -
NO2t2rpp: nitrite transport in via proton symport, reversible (periplasm) | H+ [periplasm] + Nitrite [periplasm] <=> H+ [cytosol] + Nitrite [cytosol] | several | - | nirC [b3367] or narK [b1223] | -
NO3t7pp: nitrate transport in via nitrite antiport (periplasm) | Nitrite [cytosol] + Nitrate [periplasm] => Nitrate [cytosol] + Nitrite [periplasm] | several | - | narK [b1223] or narU [b1469] | -
ZN2abcpp: Zinc (Zn+2) ABC transporter, efflux (periplasm) | ATP [cytosol] + H2O [cytosol] + Zinc [cytosol] => ADP [cytosol] + H+ [cytosol] + Phosphate [cytosol] + Zinc [periplasm] | several | 3.6.3.5 | zntA [b3469] | -
ZN2tpp: zinc transport in via permease (no H+) | Zinc [periplasm] => Zinc [cytosol] | several | - | zupT [b3040] | -
ZN2t3pp: zinc (Zn+2) transport out via proton antiport (periplasm) | Zinc [cytosol] + H+ [periplasm] => H+ [cytosol] + Zinc [periplasm] | several | - | fieF [b3915] or zitB [b0752] | -
ZNabcpp: zinc (Zn+2) transport via ABC system (periplasm) | ATP [cytosol] + H2O [cytosol] + Zinc [periplasm] => ADP [cytosol] + H+ [cytosol] + Phosphate [cytosol] + Zinc [cytosol] | several | 3.6.3.5 | znuA [b1857] and znuB [b1859] and znuC [b1858] | -